Lactobacillus paracasei strain B3 (Tjmoutinho/Lactobacillus): Carbon fixation in photosynthetic organisms
Organism: Lacticaseibacillus paracasei
3 reactions and 5 genes.
The model file names no subsystems; reactions are grouped by the subsystem or pathway that their identifiers have in BiGG, VMH, KEGG or MetaCyc, so a group may be only a fragment of its pathway.

reaction | equation | compartment | EC | gene rule | PMID
rxn01334_c: Sedoheptulose 1,7-bisphosphate D-glyceraldehyde-3-phosphate-lyase | Sedoheptulose 1,7-bisphosphate ⇌ Glycerone-phosphate + D-Erythrose4-phosphate | cytosol | 4.1.2.-, 4.1.2.13 | 1597_._134_._peg_._1614 or 1597_._134_._peg_._3070 or 1597_._134_._peg_._3141 | -
rxn01345_c: Sedoheptulose 1,7-bisphosphate 1-phosphohydrolase | H2O + Sedoheptulose 1,7-bisphosphate → Phosphate + Sedoheptulose7-phosphate | cytosol | 3.1.3.11, 3.1.3.37 | 1597_._134_._peg_._2784 | -
rxn00548_c: D-fructose-6-phosphate D-erythrose-4-phosphate-lyase (adding phosphate; acetyl-phosphate-forming) | Phosphate + D-fructose-6-phosphate → H2O + Acetylphosphate + D-Erythrose4-phosphate | cytosol | 4.1.2.22 | 1597_._134_._peg_._3080 | -